Benzoate degradation in Fusobacterium nucleatum subsp. nucleatum ATCC 23726
Subsystem of 525283.9 (emmamglass/Bacterial_Pathogens_GENRE_Database), a genome-scale metabolic model of Fusobacterium nucleatum subsp. nucleatum ATCC 23726. It holds 5 reactions and 5 genes.
The model file names no subsystems; reactions are grouped by the subsystem or pathway that their identifiers have in BiGG, VMH, KEGG or MetaCyc, so a group may be only a fragment of its pathway.
Gene identifiers with a prefix, such as fnu:FN1019, appear to be sequence matches in KEGG and can belong to other species.

1. (S)-3-Hydroxybutanoyl-CoA:NADP+ oxidoreductase (rxn34632_c), EC 1.1.1.157
   NADPH + H+ + Acetoacetyl-CoA <=> (S)-3-Hydroxybutyryl-CoA + NADP  (cytosol)
   Genes: fnu:FN1019

2. 2,5-Dihydro-5-oxofuran-2-acetate lyase (decyclizing) (rxn15641_c), EC 5.5.1.1
   cis,cis-Muconate + H+ <=> (+)-Muconolactone  (cytosol)
   Genes: rer:RER_54220

3. Glutaconyl Coenzyme A Decarboxylase (rxn19825_c), EC 4.1.1.70, 7.2.4.e
   Glutaconyl-1-CoA + H+ => CO2 + Crotonyl-CoA  (cytosol)
   Genes: fnu:FN0204

4. 4-Carboxymuconolactone carboxy-lyase (rxn02483_c), EC 4.1.1.44
   4-Carboxymuconolactone + H+ => CO2 + 3-oxoadipate-enol-lactone  (cytosol)
   Genes: vbc:C5Q97_18630

5. 4-Carboxymethylbut-3-en-4-olide enol-lactonohydrolase (rxn02144_c), EC 3.1.1.24
   3-oxoadipate-enol-lactone + H2O <=> 3-Oxoadipate + H+  (cytosol)
   Genes: mhyd:GTQ55_07745